1703345.0 (lanl/friendlyNets): Citrate cycle (TCA cycle)
Organism: Niastella vici
13 reactions and 16 genes.
The model file names no subsystems; reactions are grouped by the subsystem or pathway that their identifiers have in BiGG, VMH, KEGG or MetaCyc, so a group may be only a fragment of its pathway.

- ATP + Pyruvate + H2CO3 → ADP + Phosphate + Oxaloacetate + H+ in the cytosol. Pyruvate:carbon-dioxide ligase (ADP-forming) (EC 6.4.1.1), encoded by WP_081145760.1 or WP_081153404.1.
- L-Malate + NAD ⇌ NADH + Oxaloacetate + H+ in the cytosol. (S)-malate:NAD+ oxidoreductase (EC 1.1.1.299, 1.1.1.37), encoded by WP_081154931.1 or WP_081149626.1.
- H2O + Acetyl-CoA + Oxaloacetate → CoA + H+ + Citrate in the cytosol. acetyl-CoA:oxaloacetate C-acetyltransferase (thioester-hydrolysing) (EC 2.3.3.1, 2.3.3.16, 2.3.3.3), encoded by WP_081147094.1.
- Citrate ⇌ H2O + cis-Aconitate in the cytosol. citrate hydro-lyase (cis-aconitate-forming) (EC 4.2.1.3, 4.2.1.4), encoded by WP_081147885.1 or WP_262497311.1.
- Isocitrate ⇌ cis-Aconitate + H2O in the cytosol. isocitrate hydro-lyase (cis-aconitate-forming) (EC 4.2.1.3), encoded by WP_081147885.1 or WP_262497311.1.
- ATP + CoA + Succinate → ADP + Phosphate + Succinyl-CoA in the cytosol. Succinate:CoA ligase (ADP-forming) (EC 6.2.1.5), encoded by WP_081147738.1 and WP_081149261.1.
- Succinyl-CoA + Dihydrolipoamide ⇌ CoA + S-Succinyldihydrolipoamide in the cytosol. succinyl-CoA:enzyme N6-(dihydrolipoyl)lysine S-succinyltransferase (EC 2.3.1.61), encoded by WP_081149599.1.
- 3-Carboxy-1-hydroxypropyl-ThPP + Lipoamide ⇌ S-Succinyldihydrolipoamide + TPP in the cytosol. 3-Carboxy-1-hydroxypropyl-ThPP:lipoamde (EC 1.2.4.2), encoded by WP_081149596.1.
- 2-Oxoglutarate + TPP + H+ → CO2 + 3-Carboxy-1-hydroxypropyl-ThPP in the cytosol. 2-Oxoglutarate:Thiamin diphosphate 2-oxidoreductase(decarboxylating (EC 1.2.4.2), encoded by WP_081149596.1.
- L-Malate ⇌ H2O + Fumarate in the cytosol. (S)-malate hydro-lyase (fumarate-forming) (EC 4.2.1.2), encoded by WP_081146694.1.
- Isocitrate + NADP ⇌ NADPH + H+ + Oxalosuccinate in the cytosol. Isocitrate:NADP+ oxidoreductase (decarboxylating) (EC 1.1.1.42), encoded by WP_081147998.1 or WP_081144503.1.
- Oxalosuccinate + H+ → 2-Oxoglutarate + CO2 in the cytosol. oxalosuccinate carboxy-lyase (2-oxoglutarate-forming) (EC 1.1.1.42, 4.1.1.-), encoded by WP_081147998.1 or WP_081144503.1.
- 2 Oxidizedferredoxin + CoA + 2-Oxoglutarate → 2 Reducedferredoxin + CO2 + H+ + Succinyl-CoA in the cytosol. 2-oxoglutarate:ferredoxin oxidoreductase (decarboxylating) (EC 1.2.7.3), encoded by WP_081144815.1 or WP_081144696.1 or WP_081144696.1.

Genes: WP_081147998.1, WP_081144503.1, WP_081149596.1, WP_081145760.1, WP_081153404.1, WP_081149599.1, WP_081154931.1, WP_081149626.1, WP_081147738.1, WP_081149261.1, WP_081146694.1, WP_081147885.1, WP_262497311.1, WP_081147094.1, WP_081144815.1, WP_081144696.1